Pantothenate and CoA biosynthesis in Escherichia coli (strain K12 / DH10B)
Subsystem of Path2Models BMID000000141304, a genome-scale metabolic model of Escherichia coli (strain K12 / DH10B). It holds 20 reactions and 20 genes.
The model assigns no subsystems; reactions are grouped by the KEGG pathway of their KEGG reaction, so a group may be only a fragment of its pathway. Arrows are two-way because the pipeline did not curate directions.

- H2O + 5,6-dihydrouracil ⇌ H(+) + N-carbamoyl-beta-alaninate in the intracellular. 5,6-Dihydrouracil amidohydrolase (EC 3.5.2.2), encoded by ECDH10B_3048.
- 3-methyl-2-oxobutanoate + L-glutamate ⇌ L-valine zwitterion + 2-oxoglutarate in the intracellular. L-Valine:2-oxoglutarate aminotransferase (EC 2.6.1.42, 2.6.1.6), encoded by ECDH10B_3959 or ECDH10B_2452 or ECDH10B_3753.
- H(+) + 2 pyruvate ⇌ CO(2) + 2-acetyllactate in the intracellular. pyruvate:pyruvate acetaldehydetransferase (decarboxylating) (EC 2.2.1.6, 4.1.3.18), encoded by ECDH10B_3853 or ECDH10B_3854 or ECDH10B_3958.
- H(+) + 2-acetyllactate + NADPH ⇌ NADP(+) + 2,3-dihydroxy-3-methylbutanoate in the intracellular. 2,3-Dihydroxy-3-methylbutanoate:NADP+ oxidoreductase (isomerizing) (EC 1.1.1.86), encoded by ECDH10B_3963.
- H(+) + NADPH + 2-dehydropantoate ⇌ NADP(+) + (R)-pantoate in the intracellular. (R)-Pantoate:NADP+ 2-oxidoreductase (EC 1.1.1.169), encoded by ECDH10B_0381.
- H(+) + diphosphate(3-) + AMP + (R)-pantothenate ⇌ beta-alanine zwitterion + ATP + (R)-pantoate in the intracellular. (R)-Pantoate:beta-alanine ligase (AMP-forming) (EC 6.3.2.1), encoded by ECDH10B_0113.
- H(+) + L-aspartate(1-) ⇌ CO(2) + beta-alanine zwitterion in the intracellular. L-aspartate 1-carboxy-lyase (beta-alanine-forming) (EC 4.1.1.11, 4.1.1.15), encoded by ECDH10B_1624 or ECDH10B_3694 or ECDH10B_0111.
- H2O + (R)-pantothenate ⇌ beta-alanine zwitterion + (R)-pantoate in the intracellular. Pantothenate amidohydrolase (EC 3.5.1.22), encoded by ECDH10B_0113.
- H(+) + N-[(R)-4-phosphonatopantothenoyl]-L-cysteinate ⇌ CO(2) + D-pantetheine 4'-phosphate in the intracellular. N-[(R)-4'-Phosphopantothenoyl]-L-cysteine carboxy-lyase (EC 4.1.1.36), encoded by ECDH10B_3821.
- H2O + holo-[acyl-carrier protein] ⇌ apo-[acyl-carrier protein] + D-pantetheine 4'-phosphate in the intracellular. [Acyl-carrier-protein] 4'-pantetheine-phosphohydrolase (EC 3.1.4.14), encoded by ECDH10B_0360.
- CoA + apo-[acyl-carrier protein] ⇌ adenosine 3',5'-bisphosphate + holo-[acyl-carrier protein] in the intracellular. CoA:apo-[acyl-carrier-protein] pantetheinephosphotransferase (EC 2.7.8.-, 2.7.8.7), encoded by ECDH10B_3649.
- H(+) + D-pantetheine 4'-phosphate + ADP ⇌ pantetheine + ATP in the intracellular. ATP:pantothenate 4'-phosphotransferase (EC 2.7.1.33, 2.7.1.34), encoded by ECDH10B_4163.
- H(+) + ATP + D-pantetheine 4'-phosphate ⇌ diphosphate(3-) + 3'-dephospho-CoA(2-) in the intracellular. ATP:pantetheine-4'-phosphate adenylyltransferase (EC 2.7.7.3), encoded by ECDH10B_3816.
- H(+) + CoA + ADP ⇌ ATP + 3'-dephospho-CoA(2-) in the intracellular. ATP:dephospho-CoA 3'-phosphotransferase (EC 2.7.1.24), encoded by ECDH10B_0084.
- H2O + 3'-dephospho-CoA(2-) ⇌ 2 H(+) + AMP + D-pantetheine 4'-phosphate in the intracellular. Dephospho-CoA nucleotidohydrolase (EC 3.6.1.9), encoded by ECDH10B_3816.
- H(+) + diphosphate(3-) + AMP + N-[(R)-4-phosphonatopantothenoyl]-L-cysteinate ⇌ ATP + (R)-4'-phosphopantothenate + L-cysteine zwitterion in the intracellular. (R)-4'-Phosphopantothenate:L-cysteine ligase (EC 6.3.2.5), encoded by ECDH10B_3821.
- (R)-4'-phosphopantothenate + L-cysteine zwitterion + CTP(3-) ⇌ H(+) + diphosphate(3-) + CMP + N-[(R)-4-phosphonatopantothenoyl]-L-cysteinate in the intracellular. (R)-4'-Phosphopantothenate:L-cysteine ligase (EC 6.3.2.5), encoded by ECDH10B_3821.
- H(+) + N-[(R)-4-phosphonatopantothenoyl]-L-cysteinate + ADP ⇌ ATP + N-[(R)-pantothenoyl]-L-cysteinate in the intracellular. ATP:pantothenate 4'-phosphotransferase (EC 2.7.1.33), encoded by ECDH10B_4163.
- H(+) + (R)-4'-phosphopantothenate + ADP ⇌ ATP + (R)-pantothenate in the intracellular. ATP:pantothenate 4'-phosphotransferase (EC 2.7.1.33), encoded by ECDH10B_4163.
- (6R)-5,10-methylenetetrahydrofolate + H2O + 3-methyl-2-oxobutanoate ⇌ (6S)-5,6,7,8-tetrahydrofolate + 2-dehydropantoate in the intracellular. 5,10-Methylenetetrahydrofolate:3-methyl-2-oxobutanoate hydroxymethyltransferase (EC 2.1.2.11), encoded by ECDH10B_0114.

Genes: ECDH10B_3048, ECDH10B_3959, ECDH10B_2452, ECDH10B_3753, ECDH10B_3853, ECDH10B_3854, ECDH10B_3958, ECDH10B_0113, ECDH10B_1624, ECDH10B_3694, ECDH10B_0111, ECDH10B_0084, ECDH10B_0360, ECDH10B_4163, ECDH10B_3821, ECDH10B_0381, ECDH10B_0114, ECDH10B_3963, ECDH10B_3816, ECDH10B_3649